Pathway: Metabolic pathways - Brevipalpus obovatus
KEGG pathway bobo01100
Organism: Brevipalpus obovatus (Eukaryotes > Animals > other Arthropods > Chelicerates)
Derived from the reference map by orthology, which does not show that the pathway is active here.
Only part of this genome's gene assignments is listed here.
Class: Pathway map

Glycine cleavage system (module M00621, partly present):
Step 1: Glycine + Lipoylprotein <=> [Protein]-S8-aminomethyldihydrolipoyllysine + CO2. Reaction R03425.
Step 2: [Protein]-S8-aminomethyldihydrolipoyllysine + Tetrahydrofolate <=> Dihydrolipoylprotein + 5,10-Methylenetetrahydrofolate + Ammonia (R04125, EC 2.1.2.10). Catalysed by glycine cleavage system T protein (aminomethyltransferase): 141857904.
Step 3: Dihydrolipoylprotein <=> Lipoylprotein. Dihydrolipoylprotein + NAD+ <=> Lipoylprotein + NADH + H+ (R03815, EC 1.8.1.4). Catalysed by dihydrolipoyl dehydrogenase: 141849759.
Step 4: From the substrate of step 2: Glycine + Tetrahydrofolate <=> Ammonia + 5,10-Methylenetetrahydrofolate. Glycine + Tetrahydrofolate + NAD+ <=> 5,10-Methylenetetrahydrofolate + Ammonia + CO2 + NADH + H+ (R01221, EC 1.4.1.27). Catalysed by dihydrolipoyl dehydrogenase: 141849759; glycine cleavage system T protein (aminomethyltransferase): 141857904.

Inositol phosphate metabolism, PI=> PIP2 => Ins(1,4,5)P3 => Ins(1,3,4,5)P4 (module M00130, partly present):
Step 1: 1-Phosphatidyl-D-myo-inositol <=> 1-Phosphatidyl-1D-myo-inositol 4-phosphate. ATP + 1-Phosphatidyl-D-myo-inositol <=> ADP + 1-Phosphatidyl-1D-myo-inositol 4-phosphate (R03361, EC 2.7.1.67). Catalysed by phosphatidylinositol 4-kinase B: fwd (141856189).
Step 2: 1-Phosphatidyl-1D-myo-inositol 4-phosphate <=> 1-Phosphatidyl-D-myo-inositol 4,5-bisphosphate. Reaction R03469.
Step 3: 1-Phosphatidyl-D-myo-inositol 4,5-bisphosphate <=> D-myo-Inositol 1,4,5-trisphosphate. 1-Phosphatidyl-D-myo-inositol 4,5-bisphosphate + H2O <=> D-myo-Inositol 1,4,5-trisphosphate + 1,2-Diacyl-sn-glycerol (R03435, EC 3.1.4.11). Catalysed by phosphatidylinositol phospholipase C, beta: norpA (141848828).
Step 4: D-myo-Inositol 1,4,5-trisphosphate <=> 1D-myo-Inositol 1,3,4,5-tetrakisphosphate. Reaction R03433.

Pentose phosphate pathway, oxidative phase, glucose-6P => ribulose-5P (module M00006, partly present):
Step 1: beta-D-Glucose 6-phosphate <=> D-Glucono-1,5-lactone 6-phosphate. Reaction R02736 or R10907.
Step 2: D-Glucono-1,5-lactone 6-phosphate <=> 6-Phospho-D-gluconate. Reaction R02035.
Step 3: 6-Phospho-D-gluconate <=> D-Ribulose 5-phosphate. 6-Phospho-D-gluconate + NADP+ <=> D-Ribulose 5-phosphate + CO2 + NADPH + H+ (R01528, EC 1.1.1.44). Catalysed by 6-phosphogluconate dehydrogenase: Pgd (141856537). Alternatively: 6-Phospho-D-gluconate + NAD+ <=> D-Ribulose 5-phosphate + CO2 + NADH + H+ (R10221, EC 1.1.1.343). Catalysed by 6-phosphogluconate dehydrogenase: Pgd.

UDP-Glc biosynthesis, Glc => UDP-Glc (module M00549, partly present):
Step 1: alpha-D-Glucose <=> alpha-D-Glucose 6-phosphate. ATP + alpha-D-Glucose <=> ADP + alpha-D-Glucose 6-phosphate (R01786, EC 2.7.1.1). Catalysed by hexokinase: Hex-A (141852867).
Step 2: alpha-D-Glucose 6-phosphate <=> D-Glucose 1-phosphate. D-Glucose 1-phosphate <=> alpha-D-Glucose 6-phosphate (R00959, EC 5.4.2.2). Catalysed by phosphoglucomutase: Pgm1 (141853134).
Step 3: D-Glucose 1-phosphate <=> UDP-glucose. Reaction R00289.

Further reactions:
  Palmitoyl-CoA <=> trans-Hexadec-2-enoyl-CoA. Palmitoyl-CoA + FAD <=> trans-Hexadec-2-enoyl-CoA + FADH2 (R01279, EC 1.3.3.6). Catalysed by acyl-CoA oxidase: 141854853.
  Tetradecanoyl-CoA <=> trans-Tetradec-2-enoyl-CoA. Tetradecanoyl-CoA + FAD <=> trans-Tetradec-2-enoyl-CoA + FADH2 (R03990, EC 1.3.3.6). Catalysed by acyl-CoA oxidase: 141854853.
  Lauroyl-CoA <=> 2-trans-Dodecenoyl-CoA. Lauroyl-CoA + FAD <=> 2-trans-Dodecenoyl-CoA + FADH2 (R03857, EC 1.3.3.6). Catalysed by acyl-CoA oxidase: 141854853.
  Decanoyl-CoA <=> trans-Dec-2-enoyl-CoA. Decanoyl-CoA + FAD <=> trans-Dec-2-enoyl-CoA + FADH2 (R04754, EC 1.3.3.6). Catalysed by acyl-CoA oxidase: 141854853.
  Octanoyl-CoA <=> trans-Oct-2-enoyl-CoA. Octanoyl-CoA + FAD <=> trans-Oct-2-enoyl-CoA + FADH2 (R03777, EC 1.3.3.6). Catalysed by acyl-CoA oxidase: 141854853.
  Hexanoyl-CoA <=> trans-Hex-2-enoyl-CoA. Hexanoyl-CoA + FAD <=> trans-Hex-2-enoyl-CoA + FADH2 (R04751, EC 1.3.3.6). Catalysed by acyl-CoA oxidase: 141854853.
  Butanoyl-CoA <=> Crotonoyl-CoA. Butanoyl-CoA + FAD <=> FADH2 + Crotonoyl-CoA (R01175, EC 1.3.3.6). Catalysed by acyl-CoA oxidase: 141854853.
  Fumarate <=> (S)-Malate. (S)-Malate <=> Fumarate + H2O (R01082, EC 4.2.1.2). Catalysed by fumarate hydratase, class II: 141856592.
  OPC8-CoA <=> trans-2-Enoyl-OPC8-CoA. OPC8-CoA + FAD <=> trans-2-Enoyl-OPC8-CoA + FADH2 (R07888, EC 1.3.3.6). Catalysed by acyl-CoA oxidase: 141854853.
  OPC6-CoA <=> trans-2-Enoyl-OPC6-CoA. OPC6-CoA + FAD <=> trans-2-Enoyl-OPC6-CoA + FADH2 (R07892, EC 1.3.3.6). Catalysed by acyl-CoA oxidase: 141854853.
  OPC4-CoA <=> trans-2-Enoyl-OPC4-CoA. OPC4-CoA + FAD <=> trans-2-Enoyl-OPC4-CoA + FADH2 (R07896, EC 1.3.3.6). Catalysed by acyl-CoA oxidase: 141854853.
  (GlcNAc)2 (Man)1 (PP-Dol)1 <=> (GlcNAc)2 (Man)2 (PP-Dol)1. GDP-D-mannose + G00003 <=> GDP + G00004 (R05973, EC 2.4.1.132). Catalysed by alpha-1,3/alpha-1,6-mannosyltransferase: Alg2 (141857239).
  (GlcNAc)2 (Man)2 (PP-Dol)1 <=> (GlcNAc)2 (Man)3 (PP-Dol)1. GDP-D-mannose + G00004 <=> GDP + G00005 (R06238, EC 2.4.1.257). Catalysed by alpha-1,3/alpha-1,6-mannosyltransferase: Alg2.
  Pyruvate <=> Oxaloacetate. ATP + Pyruvate + HCO3- <=> ADP + Orthophosphate + Oxaloacetate (R00344, EC 6.4.1.1). Catalysed by pyruvate carboxylase: PCB (141858367).
  Isocitrate <=> cis-Aconitate. Isocitrate <=> cis-Aconitate + H2O (R01900, EC 4.2.1.3). Catalysed by aconitate hydratase: mAcon1 (141855706), 141858226.
  cis-Aconitate <=> Citrate. Citrate <=> cis-Aconitate + H2O (R01325, EC 4.2.1.3). Catalysed by aconitate hydratase: mAcon1, 141858226.
  D-Glyceraldehyde 3-phosphate <=> Glycerone phosphate (R01015, EC 5.3.1.1). Catalysed by triosephosphate isomerase (TIM): Tpi (141853523).
  L-Methionine <=> S-Adenosyl-L-methionine. Orthophosphate + Diphosphate + S-Adenosyl-L-methionine <=> ATP + L-Methionine + H2O (R00177, EC 2.5.1.6). Catalysed by S-adenosylmethionine synthetase: Sam-S (141854658).
  5'-Phosphoribosyl-N-formylglycinamide <=> 2-(Formamido)-N1-(5'-phosphoribosyl)acetamidine. ATP + 5'-Phosphoribosyl-N-formylglycinamide + L-Glutamine + H2O <=> ADP + Orthophosphate + 2-(Formamido)-N1-(5'-phosphoribosyl)acetamidine + L-Glutamate (R04463, EC 6.3.5.3). Catalysed by phosphoribosylformylglycinamidine synthase: Pfas (141856131).
  Phosphoenolpyruvate <=> Pyruvate. ATP + Pyruvate <=> ADP + Phosphoenolpyruvate (R00200, EC 2.7.1.40). Catalysed by pyruvate kinase: 141852983.
  Deamino-NAD+ <=> NAD+. ATP + Deamino-NAD+ + L-Glutamine + H2O <=> AMP + Diphosphate + NAD+ + L-Glutamate (R00257, EC 6.3.5.1). Catalysed by NAD+ synthase (glutamine-hydrolysing): Nadsyn (141858204).
  Enzyme N6-(dihydrolipoyl)lysine <=> Enzyme N6-(lipoyl)lysine. Enzyme N6-(dihydrolipoyl)lysine + NAD+ <=> Enzyme N6-(lipoyl)lysine + NADH + H+ (R07618, EC 1.8.1.4). Catalysed by dihydrolipoyl dehydrogenase: 141849759.
  (6Z,9Z,12Z,15Z,18Z,21Z)-Tetracosahexaenoyl-CoA => (2E,6Z,9Z,12Z,15Z,18Z,21Z)-Tetracosaheptaenoyl-CoA. (6Z,9Z,12Z,15Z,18Z,21Z)-Tetracosahexaenoyl-CoA + Oxygen <=> (2E,6Z,9Z,12Z,15Z,18Z,21Z)-Tetracosaheptaenoyl-CoA + Hydrogen peroxide (R07934, EC 1.3.3.6). Catalysed by acyl-CoA oxidase: 141854853.
  (6Z,9Z,12Z,15Z,18Z)-Tetracosapentaenoyl-CoA => (2E,6Z,9Z,12Z,15Z,18Z)-Tetracosahexaenoyl-CoA. (6Z,9Z,12Z,15Z,18Z)-Tetracosapentaenoyl-CoA + Oxygen <=> (2E,6Z,9Z,12Z,15Z,18Z)-Tetracosahexaenoyl-CoA + Hydrogen peroxide (R07950, EC 1.3.3.6). Catalysed by acyl-CoA oxidase: 141854853.
  Acetate <=> Acetyl-CoA. ATP + Acetate + CoA <=> AMP + Diphosphate + Acetyl-CoA (R00235, EC 6.2.1.1). Catalysed by acetyl-CoA synthetase: AcCoAS (141853428).
  IMP <=> Inosine. IMP + H2O <=> Inosine + Orthophosphate (R01126, EC 3.1.3.5). Catalysed by 5'-nucleotidase: 141851234.
  AMP <=> Adenosine. AMP + H2O <=> Adenosine + Orthophosphate (R00183, EC 3.1.3.5). Catalysed by 5'-nucleotidase: 141851234.
  4-Maleylacetoacetate <=> 4-Fumarylacetoacetate (R03181, EC 5.2.1.2). Catalysed by maleylacetoacetate isomerase: 141858254.
  Propanoyl-CoA <=> Propenoyl-CoA. Propanoyl-CoA + Oxygen <=> Propenoyl-CoA + Hydrogen peroxide (R12356, EC 1.3.3.6). Catalysed by acyl-CoA oxidase: 141854853.
  3-Hydroxypropionyl-CoA <=> 3-Hydroxypropanoate. 3-Hydroxypropanoate + CoA <=> 3-Hydroxypropionyl-CoA + H2O (R03158, EC 3.1.2.4). Catalysed by 3-hydroxyisobutyryl-CoA hydrolase: 141853843.
  Xanthosine 5'-phosphate <=> GMP. ATP + Xanthosine 5'-phosphate + Ammonia <=> AMP + Diphosphate + GMP (R01230, EC 6.3.5.2). Catalysed by GMP synthase (glutamine-hydrolysing): bur (141852762).
  Xanthosine 5'-phosphate <=> GMP. ATP + Xanthosine 5'-phosphate + L-Glutamine + H2O <=> AMP + Diphosphate + GMP + L-Glutamate (R01231, EC 6.3.5.2). Catalysed by GMP synthase (glutamine-hydrolysing): bur.
  UDP-alpha-D-galactose <=> UDP-glucose. UDP-glucose <=> UDP-alpha-D-galactose (R00291, EC 5.1.3.2). Catalysed by UDP-glucose 4-epimerase: Gale (141854850).
  GMP <=> Guanosine. GMP + H2O <=> Guanosine + Orthophosphate (R01227, EC 3.1.3.5). Catalysed by 5'-nucleotidase: 141851234.
  Geranyl diphosphate <=> Dimethylallyl diphosphate + Isopentenyl diphosphate. Dimethylallyl diphosphate + Isopentenyl diphosphate <=> Diphosphate + Geranyl diphosphate (R01658, EC 2.5.1.1). Catalysed by geranylgeranyl diphosphate synthase, type III: qm (141852659).
  trans,trans-Farnesyl diphosphate <=> Geranyl diphosphate + Isopentenyl diphosphate. Geranyl diphosphate + Isopentenyl diphosphate <=> Diphosphate + trans,trans-Farnesyl diphosphate (R02003, EC 2.5.1.10). Catalysed by geranylgeranyl diphosphate synthase, type III: qm.
  trans,trans-Farnesyl diphosphate + Isopentenyl diphosphate <=> Geranylgeranyl diphosphate. trans,trans-Farnesyl diphosphate + Isopentenyl diphosphate <=> Diphosphate + Geranylgeranyl diphosphate (R02061, EC 2.5.1.29). Catalysed by geranylgeranyl diphosphate synthase, type III: qm.
  Isocitrate <=> Citrate. Citrate <=> Isocitrate (R01324, EC 4.2.1.3). Catalysed by aconitate hydratase: mAcon1, 141858226.
  1-Acylglycerol <=> Glycerol. 1-Acylglycerol + H2O <=> Glycerol + Fatty acid (R01351, EC 3.1.1.23). Catalysed by abhydrolase domain-containing protein 16A: 141857759.
  Choline phosphate <=> CDP-choline. CTP + Choline phosphate <=> Diphosphate + CDP-choline (R01890, EC 2.7.7.15). Catalysed by choline-phosphate cytidylyltransferase: 141855387.
  D-Mannose <=> D-Mannose 6-phosphate. ATP + D-Mannose <=> ADP + D-Mannose 6-phosphate (R01326, EC 2.7.1.1). Catalysed by hexokinase: Hex-A.
  D-Glucose 1-phosphate <=> D-Glucose 6-phosphate (R08639, EC 5.4.2.2). Catalysed by phosphoglucomutase: Pgm1.
  D-Ribose 5-phosphate <=> 5-Phospho-alpha-D-ribose 1-diphosphate. ATP + D-Ribose 5-phosphate <=> AMP + 5-Phospho-alpha-D-ribose 1-diphosphate (R01049, EC 2.7.6.1). Catalysed by ribose-phosphate pyrophosphokinase: Prps (141855726).
  (Glc)3 (GlcNAc)2 (Man)9 (PP-Dol)1 + Protein asparagine <=> Dolichyl diphosphate + (Glc)3 (GlcNAc)2 (Man)9 (Asn)1. Protein asparagine + G00008 <=> Dolichyl diphosphate + G00009 (R05976, EC 2.4.99.18). Catalysed by dolichyl-diphosphooligosaccharide---protein glycosyltransferase: Stt3B (141855699).
  2-Oxoadipate <=> Glutaryl-CoA. 2-Oxoadipate + CoA + NAD+ <=> Glutaryl-CoA + CO2 + NADH + H+ (R01933, EC 1.2.1.-). Catalysed by dihydrolipoyl dehydrogenase: 141849759.
  Succinyl-CoA <=> Succinate. GTP + Succinate + CoA <=> GDP + Orthophosphate + Succinyl-CoA (R00432, EC 6.2.1.4). Catalysed by succinyl-CoA synthetase alpha subunit: Scsalpha1 (141855257); succinyl-CoA synthetase beta subunit: ScsbetaA (141854586).
  Succinyl-CoA <=> Succinate. ITP + Succinate + CoA <=> IDP + Orthophosphate + Succinyl-CoA (R00727, EC 6.2.1.4). Catalysed by succinyl-CoA synthetase alpha subunit: Scsalpha1; succinyl-CoA synthetase beta subunit: ScsbetaA.
  Hexadecanoic acid <=> Palmitoyl-CoA. Palmitoyl-CoA + H2O <=> CoA + Hexadecanoic acid (R01274, EC 3.1.2.22). Catalysed by palmitoyl-protein thioesterase: 141852215.
  Acetate <=> Acetyl adenylate. ATP + Acetate <=> Diphosphate + Acetyl adenylate (R00316, EC 6.2.1.1). Catalysed by acetyl-CoA synthetase: AcCoAS.
  Acetyl adenylate <=> Acetyl-CoA. Acetyl adenylate + CoA <=> AMP + Acetyl-CoA (R00236, EC 6.2.1.1). Catalysed by acetyl-CoA synthetase: AcCoAS.
  Pyruvate <=> Acetyl-CoA. Pyruvate + CoA + NAD+ <=> Acetyl-CoA + CO2 + NADH + H+ (R00209, EC 1.2.1.104). Catalysed by dihydrolipoyl dehydrogenase: 141849759.
  Phosphoenolpyruvate <=> Pyruvate. Nucleoside triphosphate + Pyruvate <=> NDP + Phosphoenolpyruvate (R02320, EC 2.7.1.40). Catalysed by pyruvate kinase: 141852983.
  2-Oxoglutarate <=> Succinyl-CoA. 2-Oxoglutarate + CoA + NAD+ <=> Succinyl-CoA + CO2 + NADH + H+ (R08549, EC 1.2.1.105). Catalysed by dihydrolipoyl dehydrogenase: 141849759.
  (S)-3-Hydroxyisobutyryl-CoA <=> (S)-3-Hydroxyisobutyrate. (S)-3-Hydroxyisobutyryl-CoA + H2O <=> CoA + (S)-3-Hydroxyisobutyrate (R05064, EC 3.1.2.4). Catalysed by 3-hydroxyisobutyryl-CoA hydrolase: 141853843.
  GDP <=> GTP. GTP + Pyruvate <=> GDP + Phosphoenolpyruvate (R00430, EC 2.7.1.40). Catalysed by pyruvate kinase: 141852983.
  3',5'-Cyclic GMP <=> GMP. 3',5'-Cyclic GMP + H2O <=> GMP (R01234, EC 3.1.4.17, 3.1.4.35). Catalysed by retinal rod rhodopsin-sensitive cGMP 3',5'-cyclic phosphodiesterase subunit delta: PrBP (141855869).
  Xanthosine 5'-phosphate <=> Xanthosine. Xanthosine 5'-phosphate + H2O <=> Xanthosine + Orthophosphate (R02719, EC 3.1.3.5). Catalysed by 5'-nucleotidase: 141851234.
  Deoxyguanosine <=> dGMP. dGMP + H2O <=> Deoxyguanosine + Orthophosphate (R01968, EC 3.1.3.5). Catalysed by 5'-nucleotidase: 141851234.
  dATP <=> dADP. dATP + Pyruvate <=> dADP + Phosphoenolpyruvate (R01138, EC 2.7.1.40). Catalysed by pyruvate kinase: 141852983.
  dAMP <=> Deoxyadenosine. dAMP + H2O <=> Deoxyadenosine + Orthophosphate (R02088, EC 3.1.3.5). Catalysed by 5'-nucleotidase: 141851234.
  IMP <=> GMP. IMP + Ammonia + NADP+ <=> GMP + NADPH + H+ (R01134, EC 1.7.1.7). Catalysed by GMP reductase: 141850735.
  D-Fructose <=> D-Fructose 6-phosphate. ATP + D-Fructose <=> ADP + D-Fructose 6-phosphate (R00760, EC 2.7.1.1). Catalysed by hexokinase: Hex-A.
  beta-D-Glucose <=> beta-D-Glucose 6-phosphate. ATP + beta-D-Glucose <=> ADP + beta-D-Glucose 6-phosphate (R01600, EC 2.7.1.1). Catalysed by hexokinase: Hex-A.
  CMP <=> Cytidine. CMP + H2O <=> Cytidine + Orthophosphate (R00511, EC 3.1.3.5). Catalysed by 5'-nucleotidase: 141851234.
  alpha-D-Ribose 1-phosphate <=> D-Ribose 5-phosphate (R01057, EC 5.4.2.2). Catalysed by phosphoglucomutase: Pgm1.
  UMP <=> Uridine. UMP + H2O <=> Uridine + Orthophosphate (R00963, EC 3.1.3.5). Catalysed by 5'-nucleotidase: 141851234.
  1-Phosphatidyl-D-myo-inositol <=> Inositol 1-phosphate. 1-Phosphatidyl-D-myo-inositol + H2O <=> Inositol 1-phosphate + 1,2-Diacyl-sn-glycerol (R03332, EC 3.1.4.11). Catalysed by phosphatidylinositol phospholipase C, beta: norpA.
  1-Phosphatidyl-D-myo-inositol <=> 1-Phosphatidyl-1D-myo-inositol 3-phosphate. ATP + 1-Phosphatidyl-D-myo-inositol <=> ADP + 1-Phosphatidyl-1D-myo-inositol 3-phosphate (R03362, EC 2.7.1.137). Catalysed by phosphatidylinositol 3-kinase: Pi3K59F (141851804).
  1-Phosphatidyl-D-myo-inositol <=> 1-Phosphatidyl-1D-myo-inositol 4-phosphate. 1-Phosphatidyl-1D-myo-inositol 4-phosphate + H2O <=> 1-Phosphatidyl-D-myo-inositol + Orthophosphate (R11680, EC 3.1.3.-). Catalysed by phosphatidylinositol 4-phosphatase: Sac1 (141851954).
  1-Phosphatidyl-1D-myo-inositol 4-phosphate <=> 1-Phosphatidyl-D-myo-inositol 4,5-bisphosphate. 1-Phosphatidyl-D-myo-inositol 4,5-bisphosphate + H2O <=> 1-Phosphatidyl-1D-myo-inositol 4-phosphate + Orthophosphate (R04404, EC 3.1.3.36). Catalysed by synaptojanin: Synj (141851988).
  Nicotinate D-ribonucleotide <=> Nicotinate D-ribonucleoside. Nicotinate D-ribonucleotide + H2O <=> Nicotinate D-ribonucleoside + Orthophosphate (R03346, EC 3.1.3.5). Catalysed by 5'-nucleotidase: 141851234.
  dGDP <=> dGTP. dGTP + Pyruvate <=> dGDP + Phosphoenolpyruvate (R01858, EC 2.7.1.40). Catalysed by pyruvate kinase: 141852983.
  Thymidine <=> dTMP. dTMP + H2O <=> Thymidine + Orthophosphate (R01569, EC 3.1.3.5). Catalysed by 5'-nucleotidase: 141851234.
  Tetrahydrobiopterin <=> Dihydrobiopterin. Dihydrobiopterin + NADH + H+ <=> Tetrahydrobiopterin + NAD+ (R01793, EC 1.5.1.34). Catalysed by dihydropteridine reductase: Dhpr (141849116).
  Tetrahydrobiopterin <=> Dihydrobiopterin. Dihydrobiopterin + NADPH + H+ <=> Tetrahydrobiopterin + NADP+ (R01794, EC 1.5.1.34). Catalysed by dihydropteridine reductase: Dhpr.
  N-Acylsphingosine <=> Sphingomyelin. Sphingomyelin + H2O <=> N-Acylsphingosine + Choline phosphate (R02541, EC 3.1.4.12). Catalysed by sphingomyelin phosphodiesterase: 141855797.
  N-Acylsphingosine <=> Sphingomyelin. N-Acylsphingosine + Phosphatidylcholine <=> Sphingomyelin + 1,2-Diacyl-sn-glycerol (R08969, EC 2.7.8.27). Catalysed by sphingomyelin synthase / ceramide phosphoethanolamine synthase / phosphatidylethanolamine phospholipase C: 141854182.
  5-Oxoproline <=> L-Glutamate. ATP + 5-Oxoproline + 2 H2O <=> ADP + Orthophosphate + L-Glutamate (R00251, EC 3.5.2.9). Catalysed by 5-oxoprolinase (ATP-hydrolysing): 141855379.
  Propanoate <=> Propanoyl-CoA. ATP + Propanoate + CoA <=> AMP + Diphosphate + Propanoyl-CoA (R00925, EC 6.2.1.1). Catalysed by acetyl-CoA synthetase: AcCoAS.
  D-Glucose 6-phosphate <=> D-Glucose. ATP + D-Glucose <=> ADP + D-Glucose 6-phosphate (R00299, EC 2.7.1.1). Catalysed by hexokinase: Hex-A.
  Deoxycytidine <=> dCMP. dCMP + H2O <=> Deoxycytidine + Orthophosphate (R01664, EC 3.1.3.5). Catalysed by 5'-nucleotidase: 141851234.
  D-Glucosamine <=> D-Glucosamine 6-phosphate. ATP + D-Glucosamine <=> ADP + D-Glucosamine 6-phosphate (R01961, EC 2.7.1.1). Catalysed by hexokinase: Hex-A.
  Nicotinamide-beta-riboside <=> Nicotinamide D-ribonucleotide. Nicotinamide D-ribonucleotide + H2O <=> Nicotinamide-beta-riboside + Orthophosphate (R02323, EC 3.1.3.5). Catalysed by 5'-nucleotidase: 141851234.
  Deoxyuridine <=> dUMP. dUMP + H2O <=> Deoxyuridine + Orthophosphate (R02102, EC 3.1.3.5). Catalysed by 5'-nucleotidase: 141851234.
  N-Trimethyl-2-aminoethylphosphonate <=> CMP-N-trimethyl-2-aminoethylphosphonate. CTP + N-Trimethyl-2-aminoethylphosphonate <=> Diphosphate + CMP-N-trimethyl-2-aminoethylphosphonate (R02590, EC 2.7.7.15). Catalysed by choline-phosphate cytidylyltransferase: 141855387.
  Phosphatidylinositol-3,4,5-trisphosphate <=> 1-Phosphatidyl-1D-myo-inositol 3,4-bisphosphate. Phosphatidylinositol-3,4,5-trisphosphate + H2O <=> 1-Phosphatidyl-1D-myo-inositol 3,4-bisphosphate + Orthophosphate (R09827, EC 3.1.3.36). Catalysed by synaptojanin: Synj.

Other genes on the map:
  blw (141854634): F-type H+-transporting ATPase subunit alpha [K02132]
  ATPsynbeta (141856522): F-type H+-transporting ATPase subunit beta [K02133; EC 7.1.2.2]
  ATPsyndelta (141855446): F-type H+-transporting ATPase subunit delta [K02134]
  VhaSFD (141853872): V-type H+-transporting ATPase subunit H [K02144]
  Vha55 (141857028): V-type H+-transporting ATPase subunit B [K02147]
  141858351: V-type H+-transporting ATPase 21kDa proteolipid subunit [K03661]
  141853382: GPI-anchor transamidase subunit K [K05290]

Modules complete in this genome:
  PRPP biosynthesis, ribose-5P => PRPP (M00005)
  GDP-Man biosynthesis, Man => GDP-Man (M01015)
